A KEGG organism pathway
Organism: Bacillus amyloliquefaciens CC178 (Prokaryotes > Bacteria > Bacilli > Bacillus)
Genes are placed on KEGG's reference pathway by orthology. The organism may not use every step.
Only part of this genome's gene assignments is listed here.

[Genes]
U471_27280: 6-phosphofructokinase 1 [K00850; EC 2.7.1.11]
U471_16930: polyribonucleotide nucleotidyltransferase [K00962; EC 2.7.7.8]
U471_32430: enolase 1/2/3 [K01689; EC 4.2.1.11]
U471_35680: transcription termination factor Rho [K03628]
U471_19530: hypothetical protein [K03654; EC 5.6.2.4]
U471_21870: recQ [K03654; EC 5.6.2.4]
U471_17610: host factor-I protein [K03666]
U471_24590: molecular chaperone DnaK [K04043]
U471_06200: molecular chaperone GroEL [K04077; EC 5.6.1.7]
U471_04670: hypothetical protein [K05592; EC 5.6.2.7]
U471_32050: ribonuclease R [K12573; EC 3.1.13.1]
U471_17210: ribonucrease Y [K18682; EC 3.1.-.-]

This pathway is RNA degradation - Bacillus amyloliquefaciens CC178.
KEGG pathway bamc03018
Class: Genetic Information Processing > Folding, sorting and degradation
